AGORA2 Clostridium sp Marseille P2538: Unassigned
Organism: Clostridium sp Marseille P2538
4 reactions and 6 genes.

reaction | equation | compartment | EC | gene rule | PMID
Oxaloacetate Decarboxylase | proton + Oxaloacetate -> Carbon dioxide + Pyruvate | cytosol | 1.1.1.38, 1.1.1.40, 4.1.1.-, 4.1.1.3 | BN6689_RS10040 or BN6689_RS10045 | -
ATP:(R)-Glycerate 3-Phosphotransferase Ec:2.7.1.31 | ATP + D-glycerate -> 3-Phospho-D-glycerate + ADP + proton | cytosol | 2.7.1.31 | BN6689_RS02570 or BN6689_RS14715 or BN6689_RS02080 | -
Isocitrate:NADP+ Oxidoreductase (Decarboxylating) Ec:1.1.1.42 | Isocitrate + Nicotinamide adenine dinucleotide phosphate <-> oxalatosuccinate(3-) + proton + Nicotinamide adenine dinucleotide phosphate - reduced | cytosol | 1.1.1.42 | BN6689_RS09130 | -
Oxalosuccinate:NADP+ Oxidoreductase (Decarboxylating) Ec:1.1.1.42 | oxalatosuccinate(3-) + proton -> 2-Oxoglutarate + Carbon dioxide | cytosol | 1.1.1.42 | BN6689_RS09130 | -

Genes: BN6689_RS10040, BN6689_RS10045, BN6689_RS09130, BN6689_RS02570, BN6689_RS14715, BN6689_RS02080